Starch and sucrose metabolism in Listeria monocytogenes J0161
Subsystem of Listeria_monocytogenes_J0161_FSL_R2_499 (opencobra/cobratoolbox), a genome-scale metabolic model of Listeria monocytogenes J0161. It holds 17 reactions and 17 genes.

- H2O + cellobiose -> 2 D-glucose in the cytosol. 1,4-beta-D-Glucan glucohydrolase (EC 3.2.1.21, 3.2.1.74), encoded by 393130.11.peg.411 or 393130.11.peg.2912 or 393130.11.peg.319 or 393130.11.peg.19 or 393130.11.peg.278 or 393130.11.peg.1774 or 393130.11.peg.617 or 393130.11.peg.289 or 393130.11.peg.2895.
- H2O + alpha-Methyl-D-glucoside <-> D-glucose + methanol in the cytosol. beta-glucosidase (methyl-alpha-D-glucoside), encoded by 393130.11.peg.411 or 393130.11.peg.2912 or 393130.11.peg.319 or 393130.11.peg.19 or 393130.11.peg.278 or 393130.11.peg.1774 or 393130.11.peg.617 or 393130.11.peg.289 or 393130.11.peg.2895.
- H2O + beta-Methylglucoside <-> D-glucose + methanol in the cytosol. beta-glucosidase, encoded by 393130.11.peg.411 or 393130.11.peg.2912 or 393130.11.peg.319 or 393130.11.peg.19 or 393130.11.peg.278 or 393130.11.peg.1774 or 393130.11.peg.617 or 393130.11.peg.289 or 393130.11.peg.2895.
- phosphate + Maltose <-> D-glucose + beta D-Glucose 1-phosphate in the cytosol. Maltose phosphorylase, encoded by 393130.11.peg.2964 and (393130.11.peg.2174 or 393130.11.peg.2964).
- phosphate + Trehalose <-> D-glucose + beta D-Glucose 1-phosphate in the cytosol. alpha,alpha-Trehalose:orthophosphate beta-D-glucosyltransferase, encoded by 393130.11.peg.2964 and (393130.11.peg.2174 or 393130.11.peg.2964).
- H2O + cellobiose <-> 2 beta D-glucose in the cytosol. 1,4-beta-D-Glucan glucohydrolase, reversible, encoded by 393130.11.peg.411 or 393130.11.peg.2912 or 393130.11.peg.319 or 393130.11.peg.19 or 393130.11.peg.278 or 393130.11.peg.1774 or 393130.11.peg.617 or 393130.11.peg.289 or 393130.11.peg.2895.
- 5 H2O + Dextrin -> 6 D-glucose in the cytosol. Maltodextrin glucosidase (dextrin), encoded by 393130.11.peg.193.
- H2O + Sucrose 6-phosphate -> D-Glucose 6-phosphate + D-Fructose in the cytosol. beta-fructofuranosidase (EC 3.2.1.26), no gene assigned.
- H2O + Isomaltose, Brachiose -> 2 D-glucose in the cytosol. Isomaltose 6-alpha-D-glucanohydrolase, encoded by 393130.11.peg.193.
- H2O + maltoheptaose -> D-glucose + Maltohexaose in the cytosol. Maltodextrin glucosidase (maltoheptaose) (EC 3.2.1.20), encoded by 393130.11.peg.193.
- H2O + Maltohexaose -> D-glucose + maltopentaose in the cytosol. Maltodextrin glucosidase (maltohexaose) (EC 3.2.1.20), encoded by 393130.11.peg.193.
- H2O + maltopentaose -> D-glucose + Maltotetraose in the cytosol. Maltodextrin glucosidase (maltopentaose) (EC 3.2.1.20, 3.2.1.74), encoded by 393130.11.peg.193.
- H2O + Maltotetraose -> D-glucose + maltotriose in the cytosol. Maltodextrin glucosidase (maltotetraose), encoded by 393130.11.peg.193.
- H2O + maltotriose -> D-glucose + Maltose in the cytosol. Maltodextrin glucosidase (maltotriose) (EC 3.2.1.20), encoded by 393130.11.peg.193.
- H2O + Maltose -> 2 D-glucose in the cytosol. alpha-glucosidase (EC 3.2.1.20), encoded by 393130.11.peg.193 or 393130.11.peg.192.
- Acetyl-CoA + Maltose <-> CoA + Acetyl-maltose in the cytosol. maltose O-acetyltransferase (EC 2.3.1.79), encoded by 393130.11.peg.469 or 393130.11.peg.711.
- H2O + alpha,alpha-Trehalose 6-phosphate -> D-Glucose 6-phosphate + D-glucose in the cytosol. trehalose-6-phosphate hydrolase (EC 3.2.1.122, 3.2.1.93), encoded by 393130.11.peg.912 or 393130.11.peg.1299.

Genes: 393130.11.peg.411, 393130.11.peg.2912, 393130.11.peg.319, 393130.11.peg.19, 393130.11.peg.278, 393130.11.peg.1774, 393130.11.peg.617, 393130.11.peg.289, 393130.11.peg.2895, 393130.11.peg.193, 393130.11.peg.192, 393130.11.peg.469, 393130.11.peg.711, 393130.11.peg.2964, 393130.11.peg.2174, 393130.11.peg.912, 393130.11.peg.1299